One subsystem of Path2Models BMID000000142371, a genome-scale metabolic model of Pseudomonas stutzeri DSM 10701: 17 reactions and 14 genes.
The model assigns no subsystems; reactions are grouped by the KEGG pathway of their KEGG reaction, so a group may be only a fragment of its pathway. Arrows are two-way because the pipeline did not curate directions.

reaction | equation | compartment | EC | gene rule | PMID
D-fructose-1,6-bisphosphate D-glyceraldehyde-3-phosphate-lyase (glycerone-phosphate-forming) | D-fructofuranose 1,6-bisphosphate(4-) ⇌ D-glyceraldehyde 3-phosphate + glycerone phosphate | intracellular | 4.1.2.13 | PSJM300_01845 | -
D-glyceraldehyde-3-phosphate:NAD+ oxidoreductase (phosphorylating) | H(+) + NADH(2-) + 3-phosphonato-D-glyceroyl phosphate(4-) ⇌ D-glyceraldehyde 3-phosphate + NAD(+) + phosphate | intracellular | 1.2.1.12, 1.2.1.13, 1.2.1.59 | PSJM300_02380 or PSJM300_12160 or PSJM300_12565 | -
D-glyceraldehyde-3-phosphate aldose-ketose-isomerase | glycerone phosphate ⇌ D-glyceraldehyde 3-phosphate | intracellular | 5.3.1.1 | PSJM300_15335 | -
Sedoheptulose-7-phosphate:D-glyceraldehyde-3-phosphate glycolaldehyde transferase | sedoheptulose 7-phosphate(2-) + D-glyceraldehyde 3-phosphate ⇌ D-xylulose 5-phosphate(2-) + D-ribose 5-phosphate | intracellular | 2.2.1.1 | PSJM300_01820 | -
D-ribose-5-phosphate aldose-ketose-isomerase | D-ribulose 5-phosphate(2-) ⇌ D-ribose 5-phosphate | intracellular | 5.3.1.20, 5.3.1.6 | PSJM300_17645 | -
D-Ribulose-5-phosphate 3-epimerase | D-xylulose 5-phosphate(2-) ⇌ D-ribulose 5-phosphate(2-) | intracellular | 5.1.3.1 | PSJM300_03355 | -
D-Fructose 6-phosphate:D-glyceraldehyde-3-phosphate glycolaldehyde transferase | D-xylulose 5-phosphate(2-) + D-erythrose 4-phosphate(2-) ⇌ D-glyceraldehyde 3-phosphate + beta-D-fructofuranose 6-phosphate(2-) | intracellular | 2.2.1.1 | PSJM300_01820 | -
D-glyceraldehyde-3-phosphate:NADP+ oxidoreductase (phosphorylating) | H(+) + 3-phosphonato-D-glyceroyl phosphate(4-) + NADPH ⇌ NADP(+) + D-glyceraldehyde 3-phosphate + phosphate | intracellular | 1.2.1.13, 1.2.1.59 | PSJM300_02380 or PSJM300_12160 or PSJM300_12565 | -
(S)-Malate:NADP+ oxidoreductase(oxaloacetate-decarboxylating) | CO(2) + pyruvate + NADPH ⇌ NADP(+) + (S)-malate | intracellular | 1.1.1.38, 1.1.1.39, 1.1.1.40, 4.1.1.3 | PSJM300_02695 | -
(S)-malate:NAD+ oxidoreductase (decarboxylating) | NAD(+) + (S)-malate ⇌ NADH(2-) + CO(2) + pyruvate | intracellular | 1.1.1.38, 1.1.1.39, 1.1.1.40, 4.1.1.3 | PSJM300_02695 | -
ATP:oxaloacetate carboxy-lyase (transphosphorylating;phosphoenolpyruvate-forming) | CO(2) + ADP + phosphoenolpyruvate ⇌ ATP + oxaloacetate | intracellular | 4.1.1.49 | PSJM300_18430 or PSJM300_13160 | -
phosphate:oxaloacetate carboxy-lyase (adding phosphate;phosphoenolpyruvate-forming) | H(+) + oxaloacetate + phosphate ⇌ CO(2) + H2O + phosphoenolpyruvate | intracellular | 4.1.1.31 | PSJM300_13160 or PSJM300_18430 | -
L-Aspartate:2-oxoglutarate aminotransferase | oxaloacetate + L-glutamate ⇌ 2-oxoglutarate + L-aspartate(1-) | intracellular | 2.6.1.1 | PSJM300_06085 | -
L-Alanine:2-oxoglutarate aminotransferase | pyruvate + L-glutamate ⇌ 2-oxoglutarate + L-alanine zwitterion | intracellular | 2.6.1.2 | PSJM300_06085 | -
D-Fructose-1,6-bisphosphate 1-phosphohydrolase | H2O + D-fructofuranose 1,6-bisphosphate(4-) ⇌ beta-D-fructofuranose 6-phosphate(2-) + phosphate | intracellular | 3.1.3.11 | PSJM300_17975 | -
Sedoheptulose 1,7-bisphosphate D-glyceraldehyde-3-phosphate-lyase | D-erythrose 4-phosphate(2-) + glycerone phosphate ⇌ sedoheptulose 1,7-bisphosphate(4-) | intracellular | 4.1.2.-, 4.1.2.13 | PSJM300_01845 | -
ATP:3-phospho-D-glycerate 1-phosphotransferase | 3-phosphonato-D-glyceroyl phosphate(4-) + ADP ⇌ 3-phospho-D-glycerate + ATP | intracellular | 2.7.2.3 | PSJM300_01830 | -

Subsystem: Carbon fixation in photosynthetic organisms